EMBL GEMs Aliivibrio salmonicida LFI1238: Glycolysis / Gluconeogenesis
Organism: Aliivibrio salmonicida LFI1238
21 reactions and 28 genes.
The model file names no subsystems; reactions are grouped by the subsystem or pathway that their identifiers have in BiGG, VMH, KEGG or MetaCyc, so a group may be only a fragment of its pathway.

1. Enolase (ENO), EC 4.2.1.11
   D-Glycerate 2-phosphate <-> H2O + Phosphoenolpyruvate  (cytosol)
   Genes: WP_012550986.1

2. Pyruvate kinase (PYK), EC 2.7.1.40
   ADP + H+ + Phosphoenolpyruvate -> ATP + Pyruvate  (cytosol)
   Genes: WP_012550756.1 or WP_012551152.1 or WP_012551901.1

3. Pyruvate dehydrogenase (PDH), EC 2.3.1.12
   Coenzyme A + Nicotinamide adenine dinucleotide + Pyruvate -> Acetyl-CoA + CO2 + Nicotinamide adenine dinucleotide - reduced  (cytosol)
   Genes: WP_012551080.1 and WP_012551081.1 and WP_044583328.1

4. Phosphoenolpyruvate synthase (PPS), EC 2.7.9.2
   ATP + H2O + Pyruvate -> AMP + 2 H+ + Phosphoenolpyruvate + Phosphate  (cytosol)
   Genes: WP_012550331.1

5. Phosphoglycerate mutase (PGM), EC 5.4.2.12
   D-Glycerate 2-phosphate <-> 3-Phospho-D-glycerate  (cytosol)
   Genes: WP_012549662.1 or WP_044583353.1

6. Phosphoglycerate kinase (PGK), EC 2.7.2.3
   3-Phospho-D-glycerate + ATP <-> 3-Phospho-D-glyceroyl phosphate + ADP  (cytosol)
   Genes: WP_012549365.1

7. Glyceraldehyde-3-phosphate dehydrogenase (GAPD), EC 1.2.1.59
   Glyceraldehyde 3-phosphate + Nicotinamide adenine dinucleotide + Phosphate <-> 3-Phospho-D-glyceroyl phosphate + H+ + Nicotinamide adenine dinucleotide - reduced  (cytosol)
   Genes: WP_012550424.1 or WP_012551250.1

8. Glyceraldehyde-3-phosphate dehydrogenase (NAD(P)+) (phosphorylating) (GAPDi_nadp), EC 1.2.1.59
   3-Phospho-D-glyceroyl phosphate + H+ + Nicotinamide adenine dinucleotide phosphate - reduced -> Glyceraldehyde 3-phosphate + Nicotinamide adenine dinucleotide phosphate + Phosphate  (cytosol)
   Genes: WP_012551250.1

9. Fructose-bisphosphate aldolase (FBA), EC 4.1.2.13
   D-Fructose 1,6-bisphosphate <-> Dihydroxyacetone phosphate + Glyceraldehyde 3-phosphate  (cytosol)
   Genes: WP_012549366.1

10. Triose-phosphate isomerase (TPI), EC 5.3.1.1
   Dihydroxyacetone phosphate <-> Glyceraldehyde 3-phosphate  (cytosol)
   Genes: WP_012549122.1

11. Fructose-bisphosphatase (FBP), EC 3.1.3.11
   D-Fructose 1,6-bisphosphate + H2O -> D-Fructose 6-phosphate + Phosphate  (cytosol)
   Genes: WP_012549124.1 or WP_012549174.1

12. Phosphofructokinase (PFK), EC 2.7.1.11
   ATP + D-Fructose 6-phosphate -> ADP + D-Fructose 1,6-bisphosphate + H+  (cytosol)
   Genes: WP_012551230.1

13. Glucose-6-phosphate isomerase (PGI), EC 5.3.1.9
   D-Glucose 6-phosphate <-> D-Fructose 6-phosphate  (cytosol)
   Genes: WP_012549211.1

14. Glucose-6-phosphate phosphatase (G6PP), EC 3.1.3.9
   D-Glucose 6-phosphate + H2O -> D-Glucose + Phosphate  (cytosol)
   Genes: WP_012551695.1

15. Hexokinase (D-glucose:ATP) (HEX1), EC 2.7.1.2
   ATP + D-Glucose -> ADP + D-Glucose 6-phosphate + H+  (cytosol)
   Genes: WP_012549616.1 or WP_044583573.1

16. 1,4-alpha-glucan branching enzyme (glycogen -> bglycogen) (GLBRAN2), EC 2.4.1.18
   Glycogen -> Branching glycogen  (cytosol)
   Genes: WP_044583519.1

17. Glycogen phosphorylase (GLCP2), EC 2.4.1.1
   Branching glycogen + Phosphate -> D-Glucose 1-phosphate  (cytosol)
   Genes: WP_012551474.1

18. Glucose-1-phosphate adenylyltransferase (GLGC), EC 2.7.7.27
   ATP + D-Glucose 1-phosphate + H+ -> ADPglucose + Diphosphate  (cytosol)
   Genes: WP_044583540.1

19. Glycogen synthase (ADPGlc) (GLCS1), EC 2.4.1.21
   ADPglucose -> ADP + Glycogen + H+  (cytosol)
   Genes: WP_012551664.1 or WP_085941894.1

20. Glycogen phosphorylase (GLCP)
   Glycogen + Phosphate -> D-Glucose 1-phosphate  (cytosol)
   Genes: WP_012551474.1 or WP_044583519.1

21. Glycogen debranching enzyme (bglycogen -> glycogen) (GLDBRAN2), EC 2.4.1.18
   Branching glycogen -> Glycogen  (cytosol)
   Genes: WP_044583539.1